One subsystem of AGORA 1.03 Eggerthella sp. YY7918, a genome-scale metabolic model of Eggerthella sp. YY7918: 17 reactions and 8 genes.

reaction | equation | compartment | EC | gene rule | PMID
Meso-diaminopimelate D-dehydrogenase | meso-2,6-Diaminoheptanedioate + Water + Nicotinamide adenine dinucleotide phosphate <-> proton + L-2-Amino-6-oxopimelate + Nicotinamide adenine dinucleotide phosphate - reduced + Ammonium | cytosol | - | 502558.6.peg.501 | -
dihydropteroate synthase | 2-Amino-4-hydroxy-6-hydroxymethyl-7,8-dihydropteridine + 4-Aminobenzoate -> Dihydropteroate + Water | cytosol | - | 502558.6.peg.257 | -
dihydrofolate synthase | ATP + Dihydropteroate + L-glutamate(1-) -> ADP + 7,8-Dihydrofolate + proton + hydrogenphosphate | cytosol | 6.3.2.12, 6.3.2.17 | 502558.6.peg.2401 and 502558.6.peg.2401 | -
dihydropteroate synthase | 2-Amino-4-hydroxy-6-hydroxymethyl-7,8-dihydropteridine diphosphate + 4-Aminobenzoate -> Dihydropteroate + Diphosphate | cytosol | 2.5.1.15 | 502558.6.peg.257 | -
tetrahydrofolate NAD oxidoreductase | 2 Nicotinamide adenine dinucleotide + 5,6,7,8-Tetrahydrofolate <-> Folate + proton + 2 Nicotinamide adenine dinucleotide - reduced | cytosol | - | - | -
Formiminotetrahydrofolate Cyclodeaminase (Ec 4.3.1.4) | 5-Formiminotetrahydrofolate + 2 proton <-> 5,10-Methenyltetrahydrofolate + Ammonium | cytosol | - | 502558.6.peg.2461 | -
Methenyltetrahydrofolate Cyclohydrolase | Water + 5,10-Methenyltetrahydrofolate <-> 10-Formyltetrahydrofolate + proton | cytosol | 1.5.1.15, 3.5.4.9 | (502558.6.peg.2460 and 502558.6.peg.2460) or 502558.6.peg.293 | -
Folylpolyglutamate Synthetase (10Fthf) | 10-Formyltetrahydrofolate + ATP + 4 L-glutamate(1-) -> 10-formyltetrahydrofolate-[Glu](5) + ADP + 3 Water + proton + hydrogenphosphate | cytosol | - | 502558.6.peg.2401 and 502558.6.peg.2401 | -
Methylenetetrahydrofolate Dehydrogenase (NADP) | 5,10-Methylenetetrahydrofolate + Nicotinamide adenine dinucleotide phosphate <-> 5,10-Methenyltetrahydrofolate + Nicotinamide adenine dinucleotide phosphate - reduced | cytosol | 1.5.1.5 | 502558.6.peg.2460 and 502558.6.peg.2460 | -
TetrahydrofolateL-glutamate gamma-ligase (ADP-forming) | ATP + L-glutamate(1-) + 5,6,7,8-Tetrahydrofolate -> ADP + proton + hydrogenphosphate + Tetrahydrofolyl-[Glu](2) | cytosol | 6.3.2.17 | 502558.6.peg.2401 and 502558.6.peg.2401 | -
5-Formethyltetrahydrofolate Cyclo-Ligase | 5-formyltetrahydrofolate(2-) + ATP -> ADP + 5,10-Methenyltetrahydrofolate + hydrogenphosphate | cytosol | 6.3.3.2 | 502558.6.peg.743 | -
methylenetetrahydrofolate reductase NADPH2 | 5-Methyltetrahydrofolate + Nicotinamide adenine dinucleotide phosphate <-> 2 proton + 5,10-Methylenetetrahydrofolate + Nicotinamide adenine dinucleotide phosphate - reduced | cytosol | - | - | -
GTP 7, 8-8, 9-Dihydrolase | GTP + Water -> Formamidopyrimidine nucleoside triphosphate | cytosol | 3.5.4.16 | 502558.6.peg.2505 | -
Formamidopyrimidine Nucleoside Triphosphate 7, 8-8, 9-Dihydrolase | Formamidopyrimidine nucleoside triphosphate + Water -> 2,5-Diaminopyrimidine nucleoside triphosphate + Formate + proton | cytosol | 3.5.4.16 | 502558.6.peg.2505 | -
GTP 7, 8-8, 9-Dihydrolase | 2,5-Diaminopyrimidine nucleoside triphosphate -> 2,5-Diamino-6-(5-triphosphoryl-3,4-trihydroxy-2-oxopentyl)- amino-4-oxopyrimidine | cytosol | 3.5.4.16 | 502558.6.peg.2505 | -
Formate-Tetrahydrofolate Ligase | ATP + Formate + 5,6,7,8-Tetrahydrofolate -> 10-Formyltetrahydrofolate + ADP + hydrogenphosphate | cytosol | - | 502558.6.peg.293 | -
2-Amino-4-Hydroxy-6- (Erythro-1, 2, 3-Trihydroxypropyl) Dihydropteridine Triphosphate 7, 8-8, 9-Dihydrolase | 7,8-dihydroneopterin 3-triphosphate(4-) + Water -> 2,5-Diamino-6-(5-triphosphoryl-3,4-trihydroxy-2-oxopentyl)- amino-4-oxopyrimidine | cytosol | 3.5.4.16 | 502558.6.peg.2505 | -

Subsystem: Folate metabolism